One subsystem of 1118057.3 (emmamglass/ProbioticsAndWomensHealth), a genome-scale metabolic model of Peptoniphilus grossensis ph5: 6 reactions and 6 genes.
The model file names no subsystems; reactions are grouped by the subsystem or pathway that their identifiers have in BiGG, VMH, KEGG or MetaCyc, so a group may be only a fragment of its pathway.
Identifiers like ped:ING2D1G_0382 are KEGG genes, often of other species, which seem to stand in for this genome's matching genes.

- 4-Hydroxybutanoate + Acetyl-CoA <-> Acetate + 4-Hydroxybutyryl-CoA in the cytosol. RXN-8889 (EC 2.8.3.-), encoded by ped:ING2D1G_0382.
- (S)-2-Hydroxyglutarate + Acetyl-CoA <-> 2-Hydroxyglutaryl-CoA + Acetate in the cytosol. (E)-Glutaconate CoA-transferase (EC 2.8.3.12), encoded by phar:NCTC13077_00174 or phar:NCTC13077_00175.
- Butanal + NAD + CoA <-> NADH + H+ + Butyryl-CoA in the cytosol. butanal dehydrogenase (EC 1.2.1.10, 1.2.1.57, 1.2.1.87), encoded by cchv:BTM20_11015.
- Phosphate + Butyryl-CoA <-> Butanoylphosphate + CoA in the cytosol. Butanoyl-Coa:Phosphate Butanoyltransferase (EC 2.3.1.19), encoded by cni:Calni_0776.
- NADH + H+ + Butanal <-> n-Butanol + NAD in the cytosol. rxn02527 (EC 1.1.1.-), encoded by phar:NCTC13077_00213.
- NADPH + H+ + Butanal <-> NADP + n-Butanol in the cytosol. ENZRXN-201-RXN (EC 1.1.1.-), encoded by phar:NCTC13077_00213.

Genes: ped:ING2D1G_0382, cchv:BTM20_11015, cni:Calni_0776, phar:NCTC13077_00174, phar:NCTC13077_00175, phar:NCTC13077_00213

Subsystem: Butanoate metabolism